MetaCyc:pyridoxal 5'-phosphate salvage II (plants) in an organism or community that the file does not name
Subsystem of Model Exported from COBRA Toolbox (emilpaulitz/PCM), a genome-scale metabolic model of an organism or community that the file does not name. It holds 7 reactions and 2 genes.

1. pyridoxamine-5'-phosphate:oxygen oxidoreductase (deaminating) (R00277), EC 1.4.3.5
   H2O, water + O2, oxygen + H+, proton + Pyridoxamine phosphate → Ammonia + Hydrogen peroxide + Pyridoxal phosphate  (chloroplast)
   Genes: At5g49970
   Note: Imported from aragem model, gpr from Uniprot

2. pyridoxine 5'-phosphate:oxygen oxidoreductase (R00278), EC 1.4.3.5
   O2, oxygen + Pyridoxine phosphate → Hydrogen peroxide + Pyridoxal phosphate  (chloroplast)
   Genes: At5g49970
   Note: Imported from aragem model, gpr from Uniprot

3. pyridoxine:NADP+ 4-oxidoreductase (R01708), EC 1.1.1.65
   NADP+ + Pyridoxine ⇌ NADPH + H+, proton + Pyridoxal  (chloroplast)
   Genes: At5g53580
   Note: Imported from aragem model, gpr from Uniprot

4. ATP:pyridoxal 5'-phosphotransferase (R00174), EC 2.7.1.35
   Adenosine 5-triphosphate + H+, proton + Pyridoxal → Adenosine 5-diphosphate + Pyridoxal phosphate  (chloroplast)
   Note: Imported from aragem model, gpr from Uniprot

5. ATP:pyridoxine 5'-phosphotransferase (R01909), EC 2.7.1.35
   Adenosine 5-triphosphate + H+, proton + Pyridoxine → Adenosine 5-diphosphate + Pyridoxine phosphate  (chloroplast)
   Note: Imported from aragem model, gpr from Uniprot

6. pyridoxine-5'-phosphate phosphohydrolase (R01911), EC 3.1.3.74
   H2O, water + Pyridoxine phosphate → Orthophosphate + 2 H+, proton + Pyridoxine  (chloroplast)
   Note: Imported from aragem model, gpr from Uniprot

7. ATP:pyridoxal 5'-phosphotransferase (R02493), EC 2.7.1.35
   Adenosine 5-triphosphate + H+, proton + Pyridoxamine → Adenosine 5-diphosphate + Pyridoxamine phosphate  (chloroplast)
   Note: Imported from aragem model, gpr from Uniprot